EMBL GEMs Pseudopropionibacterium propionicum F0230a: Transport, Outer Membrane Porin
Organism: Pseudopropionibacterium propionicum F0230a
71 reactions and 2 genes.
The model file names no subsystems; reactions are grouped by the subsystem or pathway that their identifiers have in BiGG, VMH, KEGG or MetaCyc, so a group may be only a fragment of its pathway.

- 2',3'-Cyclic AMP [extracellular space] <-> 2',3'-Cyclic AMP [periplasm]. 23cAMP transport via diffusion (extracellular to periplasm), no gene assigned.
- 2',3'-Cyclic CMP [extracellular space] <-> 2',3'-Cyclic CMP [periplasm]. 23cCMP transport via diffusion (extracellular to periplasm), no gene assigned.
- 2',3'-Cyclic GMP [extracellular space] <-> 2',3'-Cyclic GMP [periplasm]. 23cGMP transport via diffusion (extracellular to periplasm), no gene assigned.
- 2',3'-Cyclic UMP [extracellular space] <-> 2',3'-Cyclic UMP [periplasm]. 23cUMP transport via diffusion (extracellular to periplasm), no gene assigned.
- L-alanine-D-glutamate-meso-2,6-diaminoheptanedioate [extracellular space] <-> L-alanine-D-glutamate-meso-2,6-diaminoheptanedioate [periplasm]. LalaDgluMdap (tripeptide) transport via diffusion (extracellular to periplasm), no gene assigned.
- Acetate [extracellular space] <-> Acetate [periplasm]. Acetate transport via diffusion (extracellular to periplasm), encoded by EL272_RS00185.
- Adenine [extracellular space] <-> Adenine [periplasm]. Adenine transport via diffusion (extracellular to periplasm), no gene assigned.
- Agmatine [extracellular space] <-> Agmatine [periplasm]. Agmatine transport via diffusion (extracellular to periplasm), no gene assigned.
- L-Alanine [extracellular space] <-> L-Alanine [periplasm]. L-alanine transport via diffusion (extracellular to periplasm), no gene assigned.
- N-Acetyl-D-glucosamine(anhydrous)N-Acetylmuramic acid [extracellular space] <-> N-Acetyl-D-glucosamine(anhydrous)N-Acetylmuramic acid [periplasm]. GlcNAc-anhMurNAc transport via diffusion (extracellular to periplasm), no gene assigned.
- L-Arabinose [extracellular space] <-> L-Arabinose [periplasm]. L-arabinose transport via diffusion (extracellular to periplasm), no gene assigned.
- L-Ascorbate [extracellular space] <-> L-Ascorbate [periplasm]. L-ascorbate transport via diffusion (extracellular to periplasm), no gene assigned.
- Beta-Alanine [extracellular space] <-> Beta-Alanine [periplasm]. Beta-alanine transport via diffusion (extracellular to periplasm), no gene assigned.
- Calcium [extracellular space] <-> Calcium [periplasm]. Calcium (Ca+2) transport via diffusion (extracellular to periplasm) (EC 3.6.3.8), encoded by EL272_RS00185.
- Cadmium [extracellular space] <-> Cadmium [periplasm]. Cadmium (Cd+2) transport via diffusion (extracellular to periplasm), encoded by EL272_RS00185.
- N,N'-diacetylchitobiose [extracellular space] <-> N,N'-diacetylchitobiose [periplasm]. Chitobiose transport via diffusion (extracellular to periplasm), no gene assigned.
- Chloride [extracellular space] <-> Chloride [periplasm]. Chloride (Cl-1) transport via diffusion (extracellular to periplasm), encoded by EL272_RS00185.
- CO2 [extracellular space] <-> CO2 [periplasm]. CO2 transport via diffusion (extracellular to periplasm), encoded by EL272_RS00185.
- Co2+ [extracellular space] <-> Co2+ [periplasm]. Cobalt (Co+2) transport via diffusion (extracellular to periplasm), encoded by EL272_RS00185.
- L-Carnitine [extracellular space] <-> L-Carnitine [periplasm]. L-carnitine transport via diffusion (extracellular to periplasm), no gene assigned.
- D Arabinose [extracellular space] <-> D Arabinose [periplasm]. D-arabinose transport via diffusion (extracellular to periplasm), encoded by EL272_RS13515.
- Decanoate (n-C10:0) [extracellular space] <-> Decanoate (n-C10:0) [periplasm]. Decanoate transport via diffusion (extracellular to periplasm), no gene assigned.
- D-Lactate [extracellular space] <-> D-Lactate [periplasm]. D-lactate transport via diffusion (extracellular to periplasm), no gene assigned.
- D-Serine [extracellular space] <-> D-Serine [periplasm]. D-serine transport via diffusion (extracellular to periplasm), no gene assigned.
- Ethanol [extracellular space] <-> Ethanol [periplasm]. Ethanol transport via diffusion (extracellular to periplasm), encoded by EL272_RS00185.
- Fe2+ [extracellular space] <-> Fe2+ [periplasm]. Iron (II) transport via diffusion (extracellular to periplasm), encoded by EL272_RS00185.
- Fe3+ [extracellular space] <-> Fe3+ [periplasm]. Iron (III) transport via diffusion (extracellular to periplasm), encoded by EL272_RS00185.
- Formamide [extracellular space] <-> Formamide [periplasm]. Formamide transport via diffusion extracellular to periplasm, encoded by EL272_RS13515.
- Formate [extracellular space] <-> Formate [periplasm]. Formate transport via diffusion (extracellular to periplasm), encoded by EL272_RS00185.
- Sn-Glycero-3-phosphoethanolamine [extracellular space] <-> Sn-Glycero-3-phosphoethanolamine [periplasm]. Glycero-3-phosphoethanolamine transport via diffusion (extracellular to periplasm), no gene assigned.
- D-Galacturonate [extracellular space] <-> D-Galacturonate [periplasm]. D-galacturonate transport via diffusion (extracellular to periplasm), encoded by EL272_RS00185.
- D-Glucuronate [extracellular space] <-> D-Glucuronate [periplasm]. D-glucuronat transport via diffusion (extracellular to periplasm), encoded by EL272_RS00185.
- L-Glutamate [extracellular space] <-> L-Glutamate [periplasm]. L-glutamate transport via diffusion (extracellular to periplasm), no gene assigned.
- Glycine betaine [extracellular space] <-> Glycine betaine [periplasm]. Glycine betaine transport via diffusion (extracellular to periplasm), no gene assigned.
- Glycerol [extracellular space] <-> Glycerol [periplasm]. Glycerol transport via diffusion (extracellular to periplasm), encoded by EL272_RS00185.
- Glycine [extracellular space] <-> Glycine [periplasm]. Glycine transport via diffusion (extracellular to periplasm), no gene assigned.
- H2O [extracellular space] <-> H2O [periplasm]. H2O transport via diffusion (extracellular to periplasm), encoded by EL272_RS00185 (can also be spontaneous).
- H2 [extracellular space] <-> H2 [periplasm]. Hydrogen transport via diffusion (extracellular to periplasm), encoded by EL272_RS00185.
- 3-(3-hydroxy-phenyl)propionate [extracellular space] <-> 3-(3-hydroxy-phenyl)propionate [periplasm]. 3-(3-hydroxyphenyl)propionate transport via diffusion (extracellular to periplasm), no gene assigned.
- H+ [extracellular space] <-> H+ [periplasm]. Proton transport via diffusion (extracellular to periplasm), encoded by EL272_RS00185.
- Hexanoate (n-C6:0) [extracellular space] <-> Hexanoate (n-C6:0) [periplasm]. Hexanoate transport via diffusion (extracellular to periplasm), no gene assigned.
- Hypoxanthine [extracellular space] <-> Hypoxanthine [periplasm]. Hypoxanthine transport via diffusion (extracellular to periplasm), encoded by EL272_RS00185.
- L-Isoleucine [extracellular space] <-> L-Isoleucine [periplasm]. L-isoleucine transport via diffusion (extracellular to periplasm), encoded by EL272_RS00185.
- Potassium [extracellular space] <-> Potassium [periplasm]. Potassium transport via diffusion (extracellular to periplasm), encoded by EL272_RS00185.
- L-Leucine [extracellular space] <-> L-Leucine [periplasm]. L-leucine transport via diffusion (extracellular to periplasm), encoded by EL272_RS00185.
- L-Lactate [extracellular space] <-> L-Lactate [periplasm]. L-lactate transport via diffusion (extracellular to periplasm), no gene assigned.
- L-Lysine [extracellular space] <-> L-Lysine [periplasm]. L-lysine transport via diffusion (extracellular to periplasm), encoded by EL272_RS00185.
- Melibiose [extracellular space] <-> Melibiose [periplasm]. Melibiose transport via diffusion (extracellular to periplasm), no gene assigned.
- Methanol [extracellular space] <-> Methanol [periplasm]. Methanol transport via diffusion (extracellular to periplasm), encoded by EL272_RS00185.
- Magnesium [extracellular space] <-> Magnesium [periplasm]. Magnesium (Mg+2) transport via diffusion (extracellular to periplasm), encoded by EL272_RS00185.
- Mn2+ [extracellular space] <-> Mn2+ [periplasm]. Manganese (Mn+2) transport via diffusion (extracellular to periplasm), encoded by EL272_RS00185.
- Sodium [extracellular space] <-> Sodium [periplasm]. Sodium transport via diffusion (extracellular to periplasm), encoded by EL272_RS00185.
- Ammonium [extracellular space] <-> Ammonium [periplasm]. Ammonia transport via diffusion (extracellular to periplasm), encoded by EL272_RS00185 (can also be spontaneous).
- Nickel [extracellular space] <-> Nickel [periplasm]. Nickel transport via diffusion (extracellular to periplasm), encoded by EL272_RS00185.
- Nitrite [extracellular space] <-> Nitrite [periplasm]. Nitrite transport via diffusion (extracellular to periplasm), encoded by EL272_RS00185.
- Nitrate [extracellular space] <-> Nitrate [periplasm]. Nitrate transport via diffusion (extracellular to periplasm), encoded by EL272_RS00185.
- Oxaloacetate [extracellular space] <-> Oxaloacetate [periplasm]. Oxaloacetate transport via diffusion extracellular to periplasm (EC 5.3.2.2), encoded by EL272_RS13515.
- Octanoate (n-C8:0) [extracellular space] <-> Octanoate (n-C8:0) [periplasm]. Octanoate transport via diffusion (extracellular to periplasm), no gene assigned.
- Phosphate [extracellular space] <-> Phosphate [periplasm]. Phosphate transport via diffusion (extracellular to periplasm), encoded by EL272_RS00185.
- Propionate (n-C3:0) [extracellular space] <-> Propionate (n-C3:0) [periplasm]. Propionate transport via diffusion, encoded by EL272_RS00185.
- Pyruvate [extracellular space] <-> Pyruvate [periplasm]. Pyruvate transport via diffusion (extracellular to periplasm), encoded by EL272_RS00185.
- Raffinose [extracellular space] <-> Raffinose [periplasm]. Raffinose transport transport via diffusion extracellular to periplasm, encoded by EL272_RS13515.
- D-Ribose [extracellular space] <-> D-Ribose [periplasm]. Ribose transport via diffusion (extracellular to periplasm), no gene assigned.
- Shikimate [extracellular space] <-> Shikimate [periplasm]. Shikimate transport via diffusion (extracellular to periplasm), no gene assigned.
- Sulfate [extracellular space] <-> Sulfate [periplasm]. Sulfate transport via diffusion (extracellular to periplasm), encoded by EL272_RS00185.
- Tetrathionate [extracellular space] <-> Tetrathionate [periplasm]. Tetrathionate transport via diffusion extracellular to periplasm, encoded by EL272_RS13515.
- Thiosulfate [extracellular space] <-> Thiosulfate [periplasm]. Thiosulfate transport via diffusion (extracellular to periplasm), encoded by EL272_RS00185.
- Uracil [extracellular space] <-> Uracil [periplasm]. Uracil transport via diffusion (extracellular to periplasm), no gene assigned.
- L-Valine [extracellular space] <-> L-Valine [periplasm]. L-valine transport via diffusion (extracellular to periplasm), encoded by EL272_RS00185.
- D-Xylose [extracellular space] <-> D-Xylose [periplasm]. D-xylose transport via diffusion (extracellular to periplasm), no gene assigned.
- Zinc [extracellular space] <-> Zinc [periplasm]. Zinc (Zn+2) transport via diffusion (extracellular to periplasm), encoded by EL272_RS00185.

Genes: EL272_RS00185, EL272_RS13515